Reactions with no subsystem in an organism or community that the file does not name (part 1 of 55)
Subsystem of kbase_com (YunliEricHsieh/IMIC), a genome-scale metabolic model of an organism or community that the file does not name. It holds 17801 reactions and 8710 genes.

reaction | equation | compartment | EC | gene rule | PMID
MNXR120073_c4_r | 2 H2O -> 2 H2 + O2 | c 4 | - | HLX46_RS06550 | -
MNXR192176_c4 | 6 H+ + 4 MNXM1105927 + H2 + 16 ADP + 2 NH3 + 16 Phosphate -> 4 MNXM1107623 + 16 ATP + MNXM739756 + 16 H2O | c 4 | - | HLX46_RS08800 and HLX46_RS03060 | -
MNXR192290_c4_r | H+ + MNXM1107623 + 2-C-methyl-D-erythritol2-4-cyclodiphosphate -> MNXM1105927 + 1-Hydroxy-2-methyl-2-butenyl 4-diphosphate + H2O | c 4 | - | HLX46_RS00080 | -
R08210_c | H+ + NADH + 1-Hydroxy-2-methyl-2-butenyl 4-diphosphate -> DMAPP + NAD + H2O | c 4 | - | HLX46_RS08860 | -
MNXR131925_c4_r | DMAPP + 2 Isopentenyldiphosphate -> 2 PPi + Farnesyldiphosphate | c 4 | - | HLX46_RS13865 or HLX46_RS11980 | -
MNXR195387_c4 | 3 H+ + Farnesyldiphosphate + 8 Isopentenyldiphosphate -> 8 PPi + MNXM1137672 | c 4 | - | HLX46_RS04375 | -
MNXR146667_c4 | MNXM1137672 + H2O -> 3 H+ + MNXM733031 + Phosphate | c 4 | - | HLX46_RS07090 | -
MNXR145901_c4_r | MNXM732166 + MNXM733031 -> H+ + UMP + MNXM732761 | c 4 | - | HLX46_RS00110 | -
Uridine 5'-monophosphate phosphohydrolase_c | UMP + H2O -> Uridine + Phosphate | c 4 | - | HLX46_RS01920 and HLX46_RS01045 | -
Uridine ribohydrolase_c | Uridine + H2O -> D-Ribose + Uracil | c 4 | - | HLX46_RS08420 | -
ATP:D-ribose 5-phosphotransferase_c | D-Ribose + ATP -> H+ + ribose-5-phosphate + ADP | c 4 | - | HLX46_RS03940 or HLX46_RS12725 or (HLX46_RS03355 and HLX46_RS02960) or HLX46_RS00560 | -
D-ribose-5-phosphate aldose-ketose-isomerase_c | ribose-5-phosphate -> D-Ribulose5-phosphate | c 4 | - | HLX46_RS01460 and HLX46_RS12930 | -
D-ribulose 5-phosphate formate-lyase (L-3,4-dihydroxybutan-2-one 4-phosphate-forming)_c | D-Ribulose5-phosphate -> H+ + 3-4-dihydroxy-2-butanone4-phosphate + Formate | c 4 | - | HLX46_RS11970 | -
5-amino-6-(D-ribitylamino)uracil butanedionetransferase_c | 3-4-dihydroxy-2-butanone4-phosphate + 4--1-D-Ribitylamino-5-aminouracil -> H+ + 6-7-Dimethyl-8--1-D-ribityllumazine + Phosphate + 2 H2O | c 4 | - | HLX46_RS07160 and HLX46_RS07190 | -
6,7-Dimethyl-8-(1-D-ribityl)lumazine:6,7-dimethyl-8-(1-D-ribityl)lumazine 2,3-butanediyltransferase_c | H+ + 2 6-7-Dimethyl-8--1-D-ribityllumazine -> Riboflavin + 4--1-D-Ribitylamino-5-aminouracil | c 4 | - | HLX46_RS07930 | -
ATP:riboflavin 5'-phosphotransferase_c | Riboflavin + ATP -> H+ + FMN + ADP | c 4 | - | HLX46_RS03270 | -
ATP:FMN adenylyltransferase_c | FMN + ATP -> PPi + FAD | c 4 | - | HLX46_RS06160 | -
ATP:riboflavin 5'-phosphotransferase_c | H+ + FMN + ADP -> Riboflavin + ATP | c 4 | - | HLX46_RS08110 | -
u; n; i; v; e; r; s; a; l; _; B; i; o; m; a; s; s; _; r; e; a; c; t; i; o; n | 0.144104 UTP + 0.000223 S-Adenosyl-L-methionine + 0.000223 5-10-Methylenetetrahydrofolate + 0.000223 10-Formyltetrahydrofolate + 0.215096 GTP + 0.133508 CTP + 0.000223 Tetrahydrofolate + 0.513689 L-Alanine + 0.000223 MNXM1105936 + 0.343161 L-Lysine + 0.450531 L-Leucine + 0.094738 L-Histidine + 0.241055 L-Asparagine + 0.241055 L-Aspartate + 0.221055 L-Proline + 0.005205 Ca2+ + 0.253687 L-Threonine + 0.000223 Pyridoxal phosphate + 0.423162 L-Valine + 0.0001 Menaquinol 8 + 0.000691 Mn2+ + 0.000223 TPP + 0.000223 Riboflavin + 0.026166 dATP + 0.612638 Glycine + 54.1248 ATP + 0.027017 dGTP + 0.027017 dCTP + 0.26316 L-Glutamine + 0.026166 TTP + 0.000447 NADP + 0.004338 Sulfate + 0.008675 Mg + 0.006715 Fe2+ + 0.007808 fe3 + 0.000576 CoA + 0.290529 L-Isoleucine + 0.000341 Zn2+ + 0.000709 Cu2+ + 0.005205 Cl- + 0.215792 L-Serine + 0.09158 L-Cysteine + 0.153686 L-Methionine + 0.295792 L-Arginine + 0.1 MNXM739668 + 0.26316 L-Glutamate + 0.056843 L-Tryptophan + 0.185265 L-Phenylalanine + 0.137896 L-Tyrosine + 0.001831 NAD + 0.0001 Co2+ + 0.195193 K+ + 48.6015 H2O -> 53.95 H+ + 0.773903 PPi + 53.95 ADP + 53.9457 Phosphate + Biomass | c 4 | - | HLX46_RS08800 and HLX46_RS03060 | -
Formate:NAD+ oxidoreductase_c | Formate + NAD -> NADH + CO2 | c 4 | - | HLX46_RS07555 | -
Formate:tetrahydrofolate ligase (ADP-forming)_c | Tetrahydrofolate + ATP + Formate -> 10-Formyltetrahydrofolate + ADP + Phosphate | c 4 | - | HLX46_RS01500 | -
10-Formyltetrahydrofolate:L-glutamate ligase (ADP-forming)_c | 10-Formyltetrahydrofolate + ATP + L-Glutamate -> H+ + 10-Formyl-THF-L-glutamate + ADP + Phosphate | c 4 | - | HLX46_RS00585 | -
10-Formyltetrahydrofolate:5'-phosphoribosyl-5-amino-4-imidazolecarboxamide formyltransferase_c | 10-Formyltetrahydrofolate + AICAR -> Tetrahydrofolate + FAICAR | c 4 | - | HLX46_RS08660 | -
R04326_c | 2 H+ + N-Formyl-GAR + Tetrahydrofolate -> GAR + 5-10-Methenyltetrahydrofolate + H2O | c 4 | - | HLX46_RS13830 and HLX46_RS05970 | -
10-Formyltetrahydrofolate:5'-phosphoribosylglycinamide formyltransferase_c | 10-Formyltetrahydrofolate + GAR -> H+ + N-Formyl-GAR + Tetrahydrofolate | c 4 | - | HLX46_RS01010 and HLX46_RS01005 and HLX46_RS01675 and HLX46_RS01000 | -
5'-Phosphoribosylformylglycinamide:L-glutamine amido-ligase (ADP-forming)_c | N-Formyl-GAR + ATP + L-Glutamine + H2O -> H+ + 5'-Phosphoribosylformylglycinamidine + ADP + L-Glutamate + Phosphate | c 4 | - | (HLX46_RS08465 and HLX46_RS01230) or HLX46_RS11430 | -
2-(Formamido)-N1-(5-phosphoribosyl)acetamidine cyclo-ligase (ADP-forming)_c | 5'-Phosphoribosylformylglycinamidine + ATP -> H+ + AIR + ADP + Phosphate | c 4 | - | HLX46_RS03250 and HLX46_RS04440 | -
5-amino-1-(5-phospho-D-ribosyl)imidazole:carbon-dioxide ligase (ADP-forming)_c | AIR + ATP + H2CO3 -> H+ + ADP + 5-phosphoribosyl-5-carboxyaminoimidazole + Phosphate | c 4 | - | HLX46_RS04000 | -
5-carboxyamino-1-(5-phospho-D-ribosyl)imidazole carboxymutase_c | 5-phosphoribosyl-5-carboxyaminoimidazole -> 5'-Phosphoribosyl-4-carboxy-5-aminoimidazole | c 4 | - | HLX46_RS00610 and HLX46_RS14260 | -
1-(5-Phosphoribosyl)-5-amino-4-carboxyimidazole:L-aspartate ligase (ADP-forming)_c | L-Aspartate + ATP + 5'-Phosphoribosyl-4-carboxy-5-aminoimidazole -> H+ + SAICAR + ADP + Phosphate | c 4 | - | HLX46_RS08465 and HLX46_RS01230 | -
1-(5'-Phosphoribosyl)-5-amino-4-(N-succinocarboxamide)-imidazole AMP-lyase_c | SAICAR -> H+ + AICAR + Fumarate | c 4 | - | HLX46_RS03940 or HLX46_RS12725 or (HLX46_RS03355 and HLX46_RS02960) or HLX46_RS00560 | -
1-(5'-Phosphoribosyl)-5-amino-4-imidazolecarboxamide:pyrophosphate phosphoribosyltransferase_c | H+ + PPi + AICAR -> PRPP + 5-Amino-4-imidazolecarboxyamide | c 4 | - | HLX46_RS00915 | -
IMP:diphosphate phospho-D-ribosyltransferase_c | PRPP + HYXN -> H+ + PPi + IMP | c 4 | - | HLX46_RS07735 | -
IMP:L-aspartate ligase (GDP-forming)_c | IMP + GTP + L-Aspartate -> 2 H+ + GDP + Adenylosuccinate + Phosphate | c 4 | - | HLX46_RS12260 | -
N6-(1,2-dicarboxyethyl)AMP AMP-lyase (fumarate-forming)_c | Adenylosuccinate -> AMP + Fumarate | c 4 | - | HLX46_RS10320 | -
MNXR146111_c4_r | ProtoporphyrinogenIX + 3 Fumarate -> Protoporphyrin + 3 Succinate | c 4 | - | HLX46_RS10170 | -
protoporphyrinogen oxidase_c | Protoporphyrin + 3 H2O2 -> ProtoporphyrinogenIX + 3 O2 | c 4 | - | - | -
protoporphyrinogen-IX:oxygen oxidoreductase_c | 2 ProtoporphyrinogenIX + 3 O2 -> 2 Protoporphyrin + 6 H2O | c 4 | - | HLX46_RS11245 | -
protoporphyrinogen oxidase_c | ProtoporphyrinogenIX + 3 O2 -> Protoporphyrin + 3 H2O2 | c 4 | - | - | -
MNXR118220_c4 | L-Methionine S-oxide + CO2 + Succinate -> 2-Oxoglutarate + O2 + L-Methionine | c 4 | - | HLX46_RS01225 | -
5-Amino-2-oxopentanoate:2-oxoglutarate aminotransferase_c | L-histidinol-phosphate + 2-Oxoglutarate -> imidazole acetol-phosphate + L-Glutamate | c 4 | - | HLX46_RS02525 | -
5-Amino-2-oxopentanoate:2-oxoglutarate aminotransferase_c | imidazole acetol-phosphate + L-Glutamate -> L-histidinol-phosphate + 2-Oxoglutarate | c 4 | - | HLX46_RS10320 | -
L-Histidinol-phosphate phosphohydrolase_c | L-histidinol-phosphate + H2O -> L-Histidinol + Phosphate | c 4 | - | HLX46_RS03940 or HLX46_RS12725 or (HLX46_RS03355 and HLX46_RS02960) or HLX46_RS00560 | -
L-Histidinol:NAD+ oxidoreductase_c | L-Histidinol + NAD -> H+ + NADH + L-Histidinal | c 4 | - | (HLX46_RS14190 and HLX46_RS06945 and HLX46_RS13860 and HLX46_RS06955) or (HLX46_RS14190 and HLX46_RS06945 and HLX46_RS13860 and HLX46_RS06955) | -
L-histidinal:NAD+ oxidoreductase_c | L-Histidinal + NAD + H2O -> 2 H+ + NADH + L-Histidine | c 4 | - | HLX46_RS07655 or HLX46_RS07660 | -
RXN0-6978.c_c | L-Alanine + L-Histidine -> Ala-His + H2O | c 4 | - | HLX46_RS02505 | -
RXN0-6978.c_c | Ala-His + H2O -> L-Alanine + L-Histidine | c 4 | - | HLX46_RS07320 and HLX46_RS06130 | -
MNXR95865_c4 | L-Alanine + 3-Oxopropanoate -> beta-Alanine + Pyruvate | c 4 | - | HLX46_RS08810 and HLX46_RS00205 | -
3-aminopropanal:NAD+ oxidoreductase_c | 2 H+ + NADH + beta-Alanine -> 3-Aminopropanal + NAD + H2O | c 4 | - | HLX46_RS04545 or HLX46_RS04540 | -
3-aminopropanal:NAD+ oxidoreductase_c | 3-Aminopropanal + NAD + H2O -> 2 H+ + NADH + beta-Alanine | c 4 | - | HLX46_RS08755 | -
(R)-Pantoate:beta-alanine ligase (AMP-forming)_c | beta-Alanine + ATP + Pantoate -> 2 H+ + PPi + AMP + PAN | c 4 | - | HLX46_RS06545 and HLX46_RS13010 | -
ATP:pantothenate 4'-phosphotransferase_c | ATP + PAN -> H+ + ADP + 4-phosphopantothenate | c 4 | - | HLX46_RS00545 | -
(R)-4'-Phosphopantothenate:L-cysteine ligase_c | CTP + 4-phosphopantothenate + L-Cysteine -> 2 H+ + PPi + CMP + (R)-4'-Phosphopantothenoyl-L-cysteine | c 4 | - | HLX46_RS01045 and HLX46_RS01920 | -
N-[(R)-4'-Phosphopantothenoyl]-L-cysteine carboxy-lyase_c | H+ + (R)-4'-Phosphopantothenoyl-L-cysteine -> CO2 + Phosphopantetheine | c 4 | - | HLX46_RS07165 or (HLX46_RS07170 and HLX46_RS07190) | -
ATP:pantetheine-4'-phosphate adenylyltransferase_c | ATP + Phosphopantetheine -> PPi + Dephospho-CoA | c 4 | - | HLX46_RS10075 | -
ATP:dephospho-CoA 3'-phosphotransferase_c | Dephospho-CoA + ATP -> H+ + ADP + CoA | c 4 | - | HLX46_RS07960 or HLX46_RS07960 | -
(R)-4'-Phosphopantothenate:L-cysteine ligase_c | ATP + 4-phosphopantothenate + L-Cysteine -> 2 H+ + PPi + AMP + (R)-4'-Phosphopantothenoyl-L-cysteine | c 4 | - | HLX46_RS03095 and HLX46_RS03100 | -
MNXR146819_c4_r | H+ + 2 Pyruvate -> ALCTT + CO2 | c 4 | - | (HLX46_RS08465 and HLX46_RS01230) or HLX46_RS11430 | -
2,3-Dihydroxy-3-methylbutanoate:NADP+ oxidoreductase (isomerizing)_c | H+ + ALCTT + NADPH -> NADP + 2,3-Dihydroxy-isovalerate | c 4 | - | HLX46_RS01935 | -
2,3-Dihydroxy-3-methylbutanoate hydro-lyase_c | 2,3-Dihydroxy-isovalerate -> 3-Methyl-2-oxobutanoate + H2O | c 4 | - | HLX46_RS02480 | -
acetyl-CoA:3-methyl-2-oxobutanoate C-acetyltransferase (thioester-hydrolysing, carboxymethyl-forming)_c | Acetyl-CoA + 3-Methyl-2-oxobutanoate + H2O -> H+ + CoA + 2-Isopropylmalate | c 4 | - | HLX46_RS03940 or HLX46_RS12725 or (HLX46_RS03355 and HLX46_RS02960) or HLX46_RS00560 | -
2-Isopropylmalate hydro-lyase_c | 2-Isopropylmalate -> 2-Isopropylmaleate + H2O | c 4 | - | HLX46_RS10320 | -
3-Isopropylmalate hydro-lyase_c | 2-Isopropylmaleate + H2O -> 3-Isopropylmalate | c 4 | - | (HLX46_RS01045 and HLX46_RS01920) or HLX46_RS08220 | -
3-Isopropylmalate hydro-lyase_c | 3-Isopropylmalate -> 2-Isopropylmaleate + H2O | c 4 | - | HLX46_RS08080 | -
2-Isopropylmalate hydro-lyase_c | 2-Isopropylmaleate + H2O -> 2-Isopropylmalate | c 4 | - | HLX46_RS07940 or HLX46_RS03710 | -
3-Isopropylmalate:NAD+ oxidoreductase_c | 3-Isopropylmalate + NAD -> H+ + NADH + 2-isopropyl-3-oxosuccinate | c 4 | - | (HLX46_RS01175 and HLX46_RS11440 and HLX46_RS01235) or (HLX46_RS01175 and HLX46_RS11440 and HLX46_RS01235) | -
R01652_c | H+ + 2-isopropyl-3-oxosuccinate -> CO2 + 4MOP | c 4 | - | HLX46_RS08370 and HLX46_RS07645 | -
L-Leucine:2-oxoglutarate aminotransferase_c | 4MOP + L-Glutamate -> L-Leucine + 2-Oxoglutarate | c 4 | - | HLX46_RS12260 | -
L-Leucine:2-oxoglutarate aminotransferase_c | L-Leucine + 2-Oxoglutarate -> 4MOP + L-Glutamate | c 4 | - | HLX46_RS00195 | -
MNXR175924_c4 | L-Lysine + 2 MNXM12420 + 2 L-Threonine + 2 L-Serine + L-Arginine + L-Glutamate + L-Tyrosine + MNXM840 -> MNXM727041 + 12 H2O | c 4 | - | HLX46_RS00075 | -
MNXR184414_c4_r | 11 H+ + 11 PPi + MNXM727041 + 11 AMP + H2O -> L-Lysine + 2 MNXM12420 + 2 L-Threonine + 11 ATP + 2 L-Serine + L-Arginine + L-Glutamate + L-Tyrosine + MNXM840 | c 4 | - | HLX46_RS00080 | -
UDP-N-acetylmuramoyl-L-alanyl-D-glutamate:L-lysine gamma-ligase (ADP-forming)_c | L-Lysine + ATP + UDP-N-acetylmuramoyl-L-alanyl-D-glutamate -> H+ + ADP + UDP-N-acetylmuramoyl-L-alanyl-D-glutamyl-L-lysine + Phosphate | c 4 | - | HLX46_RS10075 or (HLX46_RS11445 and HLX46_RS11340) | -
L-lysine:8-amino-7-oxononanoate aminotransferase_c | L-Lysine + 8-Amino-7-oxononanoate -> Allysine + 7-8-Diaminononanoate | c 4 | - | - | -
L-lysine:8-amino-7-oxononanoate aminotransferase_c | Allysine + 7-8-Diaminononanoate -> L-Lysine + 8-Amino-7-oxononanoate | c 4 | - | - | -
S-Adenosyl-L-methionine:8-amino-7-oxononanoate aminotransferase_c | S-Adenosyl-L-methionine + 8-Amino-7-oxononanoate -> 7-8-Diaminononanoate + S-Adenosyl-4-methylthio-2-oxobutanoate | c 4 | - | HLX46_RS10420 | -
7,8-Diaminononanoate:carbon-dioxide cyclo-ligase_c | 7-8-Diaminononanoate + CO2 + ATP -> 3 H+ + Dethiobiotin + ADP + Phosphate | c 4 | - | HLX46_RS07575 | -
biotin synthase_c | Dethiobiotin + 2 S-Adenosyl-L-methionine + L-Cysteine -> 2 5'-Deoxyadenosine + L-Alanine + BIOT + 2 L-Methionine | c 4 | - | - | -
rxn45425_c | H+ + (8S)-3',8-cyclo-7,8-dihydroguanosine 5'-triphosphate + 5'-Deoxyadenosine + L-Methionine + Acceptor -> S-Adenosyl-L-methionine + GTP + Donor-H2 | c 4 | - | - | -
Methyltransferase_c | S-Adenosyl-L-methionine + Tetrahydropteroyltri-L-glutamate -> H+ + S-Adenosyl-homocysteine + 5-Methyltetrahydropteroyltri-L-glutamate | c 4 | - | HLX46_RS07155 | -
MNXR158815_c4_r | H+ + S-Adenosyl-homocysteine + 5-Methyltetrahydrofolate -> S-Adenosyl-L-methionine + Tetrahydrofolate | c 4 | - | HLX46_RS00550 | -
S-Adenosyl-L-methionine:L-homocysteine S-methyltransferase_c | S-Adenosyl-L-methionine + Homocysteine -> H+ + S-Adenosyl-homocysteine + L-Methionine | c 4 | - | HLX46_RS05375 | -
S-Adenosyl-L-homocysteine homocysteinylribohydrolase_c | S-Adenosyl-homocysteine + H2O -> Adenine + S-Ribosylhomocysteine | c 4 | - | - | -
AMP:diphosphate phospho-D-ribosyltransferase_c | PRPP + Adenine -> H+ + PPi + AMP | c 4 | - | HLX46_RS00765 | -
Methylthioadenosine methylthioribohydrolase_c | Adenine + 5-Methylthio-D-ribose -> 5-Methylthioadenosine + H2O | c 4 | - | HLX46_RS00230 | -
Methylthioadenosine methylthioribohydrolase_c | 5-Methylthioadenosine + H2O -> Adenine + 5-Methylthio-D-ribose | c 4 | - | HLX46_RS08695 | -
AMP phosphoribohydrolase_c | ribose-5-phosphate + Adenine -> AMP + H2O | c 4 | - | HLX46_RS05255 | -
S-Adenosyl-L-homocysteine homocysteinylribohydrolase_c | Adenine + S-Ribosylhomocysteine -> S-Adenosyl-homocysteine + H2O | c 4 | - | HLX46_RS10320 | -
S-adenosyl-L-methionine:uroporphyrinogen-III C-methyltransferase_c | H+ + S-Adenosyl-homocysteine + Precorrin 1 -> S-Adenosyl-L-methionine + UroporphyrinogenIII | c 4 | - | HLX46_RS00490 | -
MNXR188982_c4 | S-Adenosyl-L-methionine + 2-Octaprenyl-6-methoxy-1,4-benzoquinone -> H+ + S-Adenosyl-homocysteine + 2-Octaprenyl-3-methyl-6-methoxy-1,4-benzoquinone | c 4 | - | HLX46_RS04000 | -
S-adenosyl-L-methionine:precorrin-1 C-methyltransferase_c | S-Adenosyl-homocysteine + Precorrin 2 -> S-Adenosyl-L-methionine + Precorrin 1 | c 4 | - | HLX46_RS11145 | -
S-adenosyl-L-methionine:uroporphyrinogen-III C-methyltransferase_c | S-Adenosyl-L-methionine + UroporphyrinogenIII -> H+ + S-Adenosyl-homocysteine + Precorrin 1 | c 4 | - | HLX46_RS01825 | -
ADOMET-DMK-METHYLTRANSFER-RXN.c_c | H+ + S-Adenosyl-homocysteine + Menaquinol 8 -> S-Adenosyl-L-methionine + 2-Demethylmenaquinol 8 | c 4 | - | HLX46_RS07725 | -
S-adenosyl-L-methionine:precorrin-1 C-methyltransferase_c | S-Adenosyl-L-methionine + Precorrin 1 -> S-Adenosyl-homocysteine + Precorrin 2 | c 4 | - | HLX46_RS08810 and HLX46_RS00205 | -
ADOMET-DMK-METHYLTRANSFER-RXN.c_c | S-Adenosyl-L-methionine + 2-Demethylmenaquinol 8 -> H+ + S-Adenosyl-homocysteine + Menaquinol 8 | c 4 | - | HLX46_RS09220 | -
rxn45425_c | S-Adenosyl-L-methionine + GTP + Donor-H2 -> H+ + (8S)-3',8-cyclo-7,8-dihydroguanosine 5'-triphosphate + 5'-Deoxyadenosine + L-Methionine + Acceptor | c 4 | - | - | -
rxn45996_c | (8S)-3',8-cyclo-7,8-dihydroguanosine 5'-triphosphate + H2O -> PPi + Precursor Z | c 4 | - | - | -
rxn45996_c | PPi + Precursor Z -> (8S)-3',8-cyclo-7,8-dihydroguanosine 5'-triphosphate + H2O | c 4 | - | - | -
thiC (gene name)_c | H+ + 5'-Deoxyadenosine + 4-Amino-5-phosphomethyl-2-methylpyrimidine + Formate + CO + L-Methionine -> S-Adenosyl-L-methionine + AIR | c 4 | - | - | -
thiC (gene name)_c | S-Adenosyl-L-methionine + AIR -> H+ + 5'-Deoxyadenosine + 4-Amino-5-phosphomethyl-2-methylpyrimidine + Formate + CO + L-Methionine | c 4 | - | - | -
ATP:4-amino-2-methyl-5-phosphomethylpyrimidine phosphotransferase_c | H+ + 4-Amino-5-phosphomethyl-2-methylpyrimidine + ATP -> 4-Amino-2-methyl-5-diphosphomethylpyrimidine + ADP | c 4 | - | HLX46_RS01190 or HLX46_RS01185 | -
2-methyl-4-amino-5-hydroxymethylpyrimidine-diphosphate:4-methyl-5-(2-phosphoethyl)-thiazole 2-methyl-4-aminopyridine-5-methenyltransferase_c | 4-Amino-2-methyl-5-diphosphomethylpyrimidine + 4-Methyl-5--2-phosphoethyl-thiazole -> PPi + Thiamine phosphate | c 4 | - | HLX46_RS11835 | -
ATP:thiamin-phosphate phosphotransferase_c | H+ + ATP + Thiamine phosphate -> TPP + ADP | c 4 | - | - | -
pyruvate:thiamin diphosphate acetaldehydetransferase (decarboxylating)_c | H+ + Pyruvate + TPP -> CO2 + 2-Hydroxyethyl-ThPP | c 4 | - | HLX46_RS09220 | -
R03270_c | Lipoamide + 2-Hydroxyethyl-ThPP -> TPP + S-Acetyldihydrolipoamide | c 4 | - | HLX46_RS04870 or HLX46_RS04865 or (HLX46_RS04890 and HLX46_RS04880 and HLX46_RS04895 and HLX46_RS04885 and HLX46_RS04875 and HLX46_RS04855) or HLX46_RS04860 | -
(S)-2-Aceto-2-hydroxybutanoate pyruvate-lyase (carboxylating)_c | TPP + 2-Aceto-2-hydroxybutanoate -> 2-Oxobutyrate + 2-Hydroxyethyl-ThPP | c 4 | - | - | -
(2R,3S)-3-methylmalate:NAD+ oxidoreductase_c | NADH + CO2 + 2-Oxobutyrate -> D-erythro-3-Methylmalate + NAD | c 4 | - | HLX46_RS03165 | -
(2R,3S)-3-methylmalate:NAD+ oxidoreductase_c | D-erythro-3-Methylmalate + NAD -> NADH + CO2 + 2-Oxobutyrate | c 4 | - | HLX46_RS12800 | -
pyruvate:2-oxobutanoate acetaldehydetransferase (decarboxylating)_c | H+ + 2-Oxobutyrate + Pyruvate -> CO2 + 2-Aceto-2-hydroxybutanoate | c 4 | - | HLX46_RS08235 | -
MNXR180446_c4_r | H+ + 2-Aceto-2-hydroxybutanoate + NADPH -> 3MOP + NADP + H2O | c 4 | - | HLX46_RS00110 | -
L-Isoleucine:2-oxoglutarate aminotransferase_c | 3MOP + L-Glutamate -> 2-Oxoglutarate + L-Isoleucine | c 4 | - | HLX46_RS03005 | -
L-Alanine:2-oxoglutarate aminotransferase_c | L-Alanine + 2-Oxoglutarate -> Pyruvate + L-Glutamate | c 4 | - | HLX46_RS14380 and HLX46_RS05005 and HLX46_RS06965 and HLX46_RS05500 | -
pyruvic (cytochrome b1) dehydrogenase_c | Pyruvate + Ubiquinone-8 + H2O -> CO2 + Ubiquinol-8 + Acetate | c 4 | - | HLX46_RS03775 | -
ATP:acetate phosphotransferase_c | Acetate + ATP -> Acetylphosphate + ADP | c 4 | - | HLX46_RS13355 or HLX46_RS11530 or HLX46_RS08260 | -
Acetyl phosphate phosphohydrolase_c | Acetylphosphate + H2O -> H+ + Acetate + Phosphate | c 4 | - | HLX46_RS09185 | -
Acetate:CoA ligase (AMP-forming)_c | Acetate + ATP + CoA -> H+ + PPi + Acetyl-CoA + AMP | c 4 | - | HLX46_RS00250 and HLX46_RS00245 | -
MNXR158700_c4 | 17 H+ + 9 NADH + 10 Acetyl-CoA + 4 FADH2 -> MNXM1105681 + 4 MNXM1105936 + 9 CoA + 9 NAD + 9 H2O | c 4 | - | HLX46_RS06125 | -
MNXR191535_c4 | PPi + MNXM1105681 + AMP -> ATP + CoA + MNXM727959 | c 4 | - | HLX46_RS06190 and HLX46_RS14445 | -
MNXR181669_c4 | 2 H+ + NADH + MNXM727959 -> MNXM731610 + NAD + H2O | c 4 | - | HLX46_RS05520 | -
MNXR149538_c4_r | NADP + MNXM731610 + 2 H2O -> H+ + MNXM731892 + O2 + NADPH | c 4 | - | HLX46_RS07090 | -
MNXR183146_c4_r | NADP + MNXM731892 + H2O -> H+ + MNXM1997 + O2 + NADPH | c 4 | - | HLX46_RS05225 | -
MNXR110121_c4 | PPi + MNXM1997 -> MNXM738940 | c 4 | - | HLX46_RS08260 | -
MNXR110119_c4_r | MNXM738940 -> Geranylgeranyl diphosphate | c 4 | - | HLX46_RS10400 or HLX46_RS12785 | -
MNXR159003_c4_r | 3 H+ + Geranylgeranyl diphosphate + 7 Isopentenyldiphosphate -> 7 PPi + MNXM1137672 | c 4 | - | HLX46_RS10315 | -
Geranylgeranyl-diphosphate:geranylgeranyl-diphosphate geranylgeranyltransferase_c | 2 Geranylgeranyl diphosphate -> H+ + PPi + Prephytoene diphosphate | c 4 | - | (HLX46_RS11830 and HLX46_RS06615) or (HLX46_RS04480 and HLX46_RS00955) | -
prephytoene diphosphate:geranylgeranyl-diphosphate geranylgeranyltransferase_c | Prephytoene diphosphate -> H+ + PPi + 15-cis-Phytoene | c 4 | - | HLX46_RS01670 | -
prephytoene diphosphate:geranylgeranyl-diphosphate geranylgeranyltransferase_c | Prephytoene diphosphate -> H+ + PPi + Phytoene | c 4 | - | (HLX46_RS11830 and HLX46_RS06615) or (HLX46_RS04480 and HLX46_RS00955) | -
geranylgeranyl-diphosphate:isopentenyl-diphosphate transtransferase_c | Geranylgeranyl diphosphate + Isopentenyldiphosphate -> H+ + PPi + pendp | c 4 | - | HLX46_RS08560 | -
R05613_c | pendp + Isopentenyldiphosphate -> H+ + PPi + all-trans-Hexaprenyl diphosphate | c 4 | - | HLX46_RS03340 | -
R05612_c | all-trans-Hexaprenyl diphosphate + Isopentenyldiphosphate -> H+ + PPi + all-trans-Heptaprenyl diphosphate | c 4 | - | HLX46_RS11685 | -
MNXR99250_c4 | 6 H+ + 7 NADH + 8 Acetyl-CoA + NADP + 7 H2O2 -> MNXM1106135 + 7 CoA + 7 O2 + NADPH + 7 NAD + 7 H2O | c 4 | - | HLX46_RS10500 | -
MNXR97239_c4_r | MNXM1106135 + NAD + 2 H2O -> H+ + NADH + Palmitoyl-CoA + O2 | c 4 | - | HLX46_RS00110 | -
Palmitoyl-CoA hydrolase_c | Palmitoyl-CoA + H2O -> H+ + Palmitate + CoA | c 4 | - | HLX46_RS02045 and HLX46_RS03305 and HLX46_RS00590 | -
MNXR179332_c4 | Palmitate + 7 ADP + 14 NADP + 8 CoA + 7 Phosphate -> 6 H+ + 8 Acetyl-CoA + 7 ATP + 14 NADPH + H2O | c 4 | - | HLX46_RS05375 | -
Acetyl-CoA:acetyl-CoA C-acetyltransferase_c | 2 Acetyl-CoA -> Acetoacetyl-CoA + CoA | c 4 | - | HLX46_RS11420 | -
(S)-3-Hydroxybutanoyl-CoA:NADP+ oxidoreductase_c | H+ + Acetoacetyl-CoA + NADPH -> (S)-3-Hydroxybutyryl-CoA + NADP | c 4 | - | HLX46_RS08800 and HLX46_RS03060 | -
(S)-3-Hydroxybutanoyl-CoA hydro-lyase_c | (S)-3-Hydroxybutyryl-CoA -> Crotonyl-CoA + H2O | c 4 | - | HLX46_RS06895 and HLX46_RS03265 and HLX46_RS13395 | -
(S)-3-Hydroxybutanoyl-CoA:NAD+ oxidoreductase_c | (S)-3-Hydroxybutyryl-CoA + NAD -> H+ + NADH + Acetoacetyl-CoA | c 4 | - | HLX46_RS09195 | -
(S)-3-Hydroxybutanoyl-CoA:NAD+ oxidoreductase_c | H+ + NADH + Acetoacetyl-CoA -> (S)-3-Hydroxybutyryl-CoA + NAD | c 4 | - | HLX46_RS10320 | -
succinyl-CoA:acetoacetate CoA-transferase_c | Acetoacetyl-CoA + Succinate -> Succinyl-CoA + Acetoacetate | c 4 | - | HLX46_RS12960 | -
Succinyl-CoA:3-oxoadipate CoA-transferase_c | 5 H+ + Succinyl-CoA + 3-Oxoadipate -> 3-Oxoadipyl-CoA + Succinate | c 4 | - | HLX46_RS04350 | -
Succinyl-CoA:3-oxoadipate CoA-transferase_c | 3-Oxoadipyl-CoA + Succinate -> 5 H+ + Succinyl-CoA + 3-Oxoadipate | c 4 | - | HLX46_RS12805 | -
succinyl-CoA:acetoacetate CoA-transferase_c | Succinyl-CoA + Acetoacetate -> Acetoacetyl-CoA + Succinate | c 4 | - | HLX46_RS00490 | -
Succinate:CoA ligase (ADP-forming)_c | Succinate + ATP + CoA -> Succinyl-CoA + ADP + Phosphate | c 4 | - | HLX46_RS01130 or (HLX46_RS06475 and HLX46_RS09030) | -
Succinyl-CoA:2,3,4,5-tetrahydropyridine-2,6-dicarboxylate N-succinyltransferase_c | Succinyl-CoA + tetrahydrodipicolinate + H2O -> N-Succinyl-L-2-amino-6-oxopimelate + CoA | c 4 | - | HLX46_RS03445 | -
N-Succinyl-L-2,6-diaminoheptanedioate:2-oxoglutarate amino-transferase_c | N-Succinyl-L-2-amino-6-oxopimelate + L-Glutamate -> 2-Oxoglutarate + N-Succinyl-L-2,6-diaminopimelate | c 4 | - | HLX46_RS07210 | -
N2-Acetyl-L-ornithine:2-oxoglutarate aminotransferase_c | 2-Oxoglutarate + N-Acetylornithine -> 2-Acetamido-5-oxopentanoate + L-Glutamate | c 4 | - | HLX46_RS04000 | -
N2-Acetyl-L-ornithine:2-oxoglutarate aminotransferase_c | 2-Acetamido-5-oxopentanoate + L-Glutamate -> 2-Oxoglutarate + N-Acetylornithine | c 4 | - | HLX46_RS12760 | -
L-Isoleucine:2-oxoglutarate aminotransferase_c | 2-Oxoglutarate + L-Isoleucine -> 3MOP + L-Glutamate | c 4 | - | HLX46_RS01045 and HLX46_RS01920 | -
ATP:L-glutamate 5-phosphotransferase_c | ATP + L-Glutamate -> L-Glutamyl 5-phosphate + ADP | c 4 | - | HLX46_RS01175 and HLX46_RS11440 and HLX46_RS01235 | -
L-glutamate-5-semialdehyde:NADP+ 5-oxidoreductase (phosphorylating)_c | H+ + L-Glutamyl 5-phosphate + NADPH -> L-Glutamate5-semialdehyde + NADP + Phosphate | c 4 | - | HLX46_RS08220 | -
R03314_c | L-Glutamate5-semialdehyde -> H+ + 1-Pyrroline-5-carboxylate + H2O | c 4 | - | HLX46_RS11620 | -
(S)-1-pyrroline-5-carboxylate:NADP+ oxidoreductase_c | 1-Pyrroline-5-carboxylate + NADP + 2 H2O -> H+ + NADPH + L-Glutamate | c 4 | - | HLX46_RS02060 and HLX46_RS02050 and HLX46_RS02065 | -
acetyl-CoA:L-glutamate N-acetyltransferase_c | Acetyl-CoA + L-Glutamate -> H+ + CoA + N-Acetyl-L-glutamate | c 4 | - | HLX46_RS06485 and HLX46_RS09100 and HLX46_RS12775 and HLX46_RS10200 and HLX46_RS13840 | -
ATP:N-acetyl-L-glutamate 5-phosphotransferase_c | ATP + N-Acetyl-L-glutamate -> n-acetylglutamyl-phosphate + ADP | c 4 | - | HLX46_RS03445 | -
N-acetyl-L-glutamate-5-semialdehyde:NADP+ 5-oxidoreductase (phosphrylating)_c | H+ + n-acetylglutamyl-phosphate + NADPH -> 2-Acetamido-5-oxopentanoate + NADP + Phosphate | c 4 | - | HLX46_RS04730 | -
ATP:N-acetyl-L-glutamate 5-phosphotransferase_c | n-acetylglutamyl-phosphate + ADP -> ATP + N-Acetyl-L-glutamate | c 4 | - | HLX46_RS10320 | -
N2-Acetyl-L-ornithine:L-glutamate N-acetyltransferase_c | N-Acetyl-L-glutamate + Ornithine -> L-Glutamate + N-Acetylornithine | c 4 | - | (HLX46_RS08465 and HLX46_RS01230) or HLX46_RS11430 | -
N2-Acetyl-L-ornithine:L-glutamate N-acetyltransferase_c | L-Glutamate + N-Acetylornithine -> N-Acetyl-L-glutamate + Ornithine | c 4 | - | HLX46_RS09855 | -
L-ornithine ammonia-lyase (cyclizing; L-proline-forming)_c | Ornithine -> L-Proline + NH3 | c 4 | - | HLX46_RS00240 | -
Proline dehydrogenase_c | FAD + L-Proline -> 1-Pyrroline-5-carboxylate + FADH2 | c 4 | - | HLX46_RS12570 | -
Proline dehydrogenase_c | 1-Pyrroline-5-carboxylate + FADH2 -> FAD + L-Proline | c 4 | - | HLX46_RS03940 or HLX46_RS12725 or (HLX46_RS03355 and HLX46_RS02960) or HLX46_RS00560 | -
L-Proline:NADP+ 5-oxidoreductase_c | L-Proline + NADP -> 2 H+ + 1-Pyrroline-5-carboxylate + NADPH | c 4 | - | HLX46_RS07000 | -
L-Proline:NADP+ 5-oxidoreductase_c | 2 H+ + 1-Pyrroline-5-carboxylate + NADPH -> L-Proline + NADP | c 4 | - | HLX46_RS03830 | -
L-Proline:NAD+ 5-oxidoreductase_c | L-Proline + NAD -> 2 H+ + NADH + 1-Pyrroline-5-carboxylate | c 4 | - | HLX46_RS01170 | -
L-Proline:NAD+ 5-oxidoreductase_c | 2 H+ + NADH + 1-Pyrroline-5-carboxylate -> L-Proline + NAD | c 4 | - | HLX46_RS01240 | -
proline oxidase_c | L-Proline + Ubiquinone-8 -> H+ + 1-Pyrroline-5-carboxylate + Ubiquinol-8 | c 4 | - | - | -
Carbamoyl-phosphate:L-ornithine carbamoyltransferase_c | Carbamoylphosphate + Ornithine -> H+ + Citrulline + Phosphate | c 4 | - | HLX46_RS01240 | -
MNXR191213_c4 | 2 MNXM1107902 + 3 NADP + 2 Citrulline + 4 H2O -> H+ + 4 O2 + 3 NADPH + 2 L-Arginine | c 4 | - | HLX46_RS11990 | -
2-(Nomega-L-arginino)succinate arginine-lyase (fumarate-forming)_c | Fumarate + L-Arginine -> L-Argininosuccinate | c 4 | - | HLX46_RS10320 | -
2-(Nomega-L-arginino)succinate arginine-lyase (fumarate-forming)_c | L-Argininosuccinate -> Fumarate + L-Arginine | c 4 | - | HLX46_RS06510 and HLX46_RS00810 | -
4-fumarylacetoacetate fumarylhydrolase_c | H+ + Acetoacetate + Fumarate -> Fumarylacetoacetate + H2O | c 4 | - | HLX46_RS01500 | -
MNXR101325_c4_r | Fumarylacetoacetate -> MNXM739482 | c 4 | - | HLX46_RS10400 or HLX46_RS12785 | -
MNXR100628_c4 | H+ + MNXM739482 -> Homogentisate + O2 | c 4 | - | HLX46_RS10315 | -
MNXR94843_c4_r | CO2 + Homogentisate -> p-hydroxyphenylpyruvate + O2 | c 4 | - | - | -
4-Hydroxyphenylpyruvate:oxygen oxidoreductase (hydroxylating,decarboxylating)_c | p-hydroxyphenylpyruvate + O2 -> CO2 + Homogentisate | c 4 | - | HLX46_RS12800 | -
L-tyrosine:2-oxoglutarate aminotransferase_c | p-hydroxyphenylpyruvate + L-Glutamate -> 2-Oxoglutarate + L-Tyrosine | c 4 | - | HLX46_RS03635 | -
4-aminobutanoate:2-oxoglutarate aminotransferase_c | GABA + 2-Oxoglutarate -> 4-Oxobutanoate + L-Glutamate | c 4 | - | HLX46_RS01600 | -
MNXR151602_c4 | 4-Oxobutanoate + Isochorismate -> Pyruvate + SHCHC | c 4 | - | HLX46_RS11620 | -
UTP:pyruvate 2-O-phosphotransferase_c | UTP + Pyruvate -> H+ + UDP + Phosphoenolpyruvate | c 4 | - | HLX46_RS12575 | -
ATP:pyruvate 2-O-phosphotransferase_c | H+ + ADP + Phosphoenolpyruvate -> Pyruvate + ATP | c 4 | - | HLX46_RS07220 and HLX46_RS08310 and HLX46_RS03040 and HLX46_RS01410 | -
dGTP:pyruvate 2-O-phosphotransferase_c | Pyruvate + dGTP -> H+ + dGDP + Phosphoenolpyruvate | c 4 | - | HLX46_RS09935 | -
ATP:dGDP phosphotransferase_c | ATP + dGDP -> dGTP + ADP | c 4 | - | HLX46_RS01010 and HLX46_RS01005 and HLX46_RS01675 and HLX46_RS01000 | -
2'-Deoxyguanosine 5'-triphosphate diphosphohydrolase_c | dGTP + H2O -> 2 H+ + PPi + dGMP | c 4 | - | HLX46_RS02095 and HLX46_RS04660 | -
2'-Deoxyguanosine 5'-monophosphate phosphohydrolase_c | dGMP + H2O -> Deoxyguanosine + Phosphate | c 4 | - | HLX46_RS03340 | -
ATP:dGMP phosphotransferase_c | H+ + ATP + dGMP -> ADP + dGDP | c 4 | - | HLX46_RS12800 | -
dGTP:pyruvate 2-O-phosphotransferase_c | H+ + dGDP + Phosphoenolpyruvate -> Pyruvate + dGTP | c 4 | - | HLX46_RS12260 | -
L-Aspartate-4-semialdehyde hydro-lyase (adding pyruvate and cyclizing)_c | Pyruvate + L-Aspartate4-semialdehyde -> H+ + Dihydrodipicolinate + 2 H2O | c 4 | - | HLX46_RS05845 | -
2,3,4,5-Tetrahydrodipicolinate:NADP+ oxidoreductase_c | H+ + NADPH + Dihydrodipicolinate -> tetrahydrodipicolinate + NADP | c 4 | - | - | -
2,3,4,5-Tetrahydrodipicolinate:NADP+ oxidoreductase_c | tetrahydrodipicolinate + NADP -> H+ + NADPH + Dihydrodipicolinate | c 4 | - | HLX46_RS01130 or HLX46_RS08260 or HLX46_RS00550 | -
2,3,4,5-tetrahydrodipicolinate:NADP+ 4-oxidoreductase_c | tetrahydrodipicolinate + NADP + H2O -> H+ + (2S,4S)-4-Hydroxy-2,3,4,5-tetrahydrodipicolinate + NADPH | c 4 | - | - | -
L-aspartate-4-semialdehyde hydro-lyase [adding pyruvate and cyclizing; (2S,4S)-4-hydroxy-2,3,4,5-tetrahydrodipicolinate-forming]_c | H+ + (2S,4S)-4-Hydroxy-2,3,4,5-tetrahydrodipicolinate + H2O -> Pyruvate + L-Aspartate4-semialdehyde | c 4 | - | - | -
CTP:pyruvate 2-O-phosphotransferase_c | CTP + Pyruvate -> H+ + CDP + Phosphoenolpyruvate | c 4 | - | HLX46_RS11380 or (HLX46_RS11380 and HLX46_RS11385) or HLX46_RS11385 | -
2'-Deoxycytidine diphosphate:oxidized-thioredoxin 2'-oxidoreductase_c | CDP + trdrd -> dCDP + trdox + H2O | c 4 | - | (HLX46_RS09280 and HLX46_RS08820) or HLX46_RS08045 | -
ATP:dCDP phosphotransferase_c | ATP + dCDP -> dCTP + ADP | c 4 | - | HLX46_RS07475 | -
dCTP aminohydrolase (dUMP-forming)_c | dCTP + 2 H2O -> H+ + PPi + dUMP + NH3 | c 4 | - | HLX46_RS08640 | -
ATP:dUMP phosphotransferase_c | H+ + dUMP + ATP -> ADP + dUDP | c 4 | - | HLX46_RS03940 or HLX46_RS12725 or (HLX46_RS03355 and HLX46_RS02960) or HLX46_RS00560 | -
ATP:dUDP phosphotransferase_c | ATP + dUDP -> ADP + dUTP | c 4 | - | HLX46_RS03635 | -
dUTP nucleotidohydrolase_c | dUTP + H2O -> 2 H+ + PPi + dUMP | c 4 | - | HLX46_RS10835 and HLX46_RS05850 and HLX46_RS08745 | -
2'-Deoxyuridine 5'-monophosphate phosphohydrolase_c | dUMP + H2O -> Deoxyuridine + Phosphate | c 4 | - | HLX46_RS08800 and HLX46_RS03060 | -
5,10-Methylenetetrahydrofolate:dUMP C-methyltransferase_c | 5-10-Methylenetetrahydrofolate + dUMP -> dTMP + Dihydrofolate | c 4 | - | - | -
Thymidylate 5'-phosphohydrolase_c | dTMP + H2O -> Thymidine + Phosphate | c 4 | - | HLX46_RS11010 | -
ATP:dTMP phosphotransferase_c | H+ + dTMP + ATP -> dTDP + ADP | c 4 | - | HLX46_RS12485 | -
ATP:dTDP phosphotransferase_c | dTDP + ATP -> TTP + ADP | c 4 | - | (HLX46_RS11830 and HLX46_RS06615) or (HLX46_RS04480 and HLX46_RS00955) | -
NAD kinase (dTTP)_c | TTP + NAD -> H+ + dTDP + NADP | c 4 | - | - | -
ATP:dTMP phosphotransferase_c | dTDP + ADP -> H+ + dTMP + ATP | c 4 | - | - | -
dTTP:alpha-D-glucose-1-phosphate thymidylyltransferase_c | Glucose-1-phosphate + TTP -> PPi + dTDPglucose | c 4 | - | HLX46_RS00590 or HLX46_RS03305 or HLX46_RS00595 or HLX46_RS02045 | -
dTDPglucose 4,6-hydro-lyase_c | dTDPglucose -> dTDP-4-oxo-6-deoxy-D-glucose + H2O | c 4 | - | HLX46_RS10320 | -
RXN0-5107.c_c | TTP + H2O -> 2 H+ + PPi + dTMP | c 4 | - | HLX46_RS01605 or HLX46_RS13100 or HLX46_RS13095 or (HLX46_RS12885 and HLX46_RS12975 and HLX46_RS07670) | -
ATP:dTDP phosphotransferase_c | TTP + ADP -> dTDP + ATP | c 4 | - | HLX46_RS02000 | -
dihydrofolate:NADP+ oxidoreductase_c | Dihydrofolate + NADP -> H+ + Folate + NADPH | c 4 | - | HLX46_RS12805 | -
dihydrofolate:NADP+ oxidoreductase_c | H+ + Folate + NADPH -> Dihydrofolate + NADP | c 4 | - | HLX46_RS02950 | -
5,6,7,8-tetrahydrofolate:NADP+ oxidoreductase_c | H+ + Dihydrofolate + NADPH -> Tetrahydrofolate + NADP | c 4 | - | - | -
S-aminomethyldihydrolipoylprotein:(6S)-tetrahydrofolate aminomethyltransferase (ammonia-forming)_c | Tetrahydrofolate + S-Aminomethyldihydrolipoylprotein -> 5-10-Methylenetetrahydrofolate + NH3 + Dihydrolipolprotein | c 4 | - | HLX46_RS03940 or HLX46_RS12725 or (HLX46_RS03355 and HLX46_RS02960) or HLX46_RS00560 | -
5,10-Methylenetetrahydrofolate:glycine hydroxymethyltransferase_c | 5-10-Methylenetetrahydrofolate + Glycine + H2O -> Tetrahydrofolate + L-Serine | c 4 | - | (HLX46_RS08465 and HLX46_RS01230) or HLX46_RS11430 | -
5,6,7,8-tetrahydrofolate:NADP+ oxidoreductase_c | Tetrahydrofolate + NADP -> H+ + Dihydrofolate + NADPH | c 4 | - | HLX46_RS01245 or HLX46_RS01265 or HLX46_RS01255 or HLX46_RS01260 or HLX46_RS01250 | -
5,10-Methylenetetrahydrofolate:glycine hydroxymethyltransferase_c | Tetrahydrofolate + L-Serine -> 5-10-Methylenetetrahydrofolate + Glycine + H2O | c 4 | - | HLX46_RS02480 | -
5,10-methylenetetrahydrofolate:NADP+ oxidoreductase_c | 5-10-Methylenetetrahydrofolate + NADP -> 5-10-Methenyltetrahydrofolate + NADPH | c 4 | - | HLX46_RS08505 or HLX46_RS06835 | -
5,10-Methenyltetrahydrofolate 5-hydrolase (decyclizing)_c | 5-10-Methenyltetrahydrofolate + H2O -> H+ + 10-Formyltetrahydrofolate | c 4 | - | HLX46_RS12785 | -
5,10-Methenyltetrahydrofolate 5-hydrolase (decyclizing)_c | H+ + 10-Formyltetrahydrofolate -> 5-10-Methenyltetrahydrofolate + H2O | c 4 | - | HLX46_RS01175 and HLX46_RS11440 and HLX46_RS01235 | -
S-Aminomethyldihydrolipoylprotein:(6S)-tetrahydrofolate aminomethyltransferase (ammonia-forming)_c | 5-10-Methenyltetrahydrofolate + H2O -> H+ + 5-Formyltetrahydrofolate | c 4 | - | HLX46_RS02360 | -
5-Formyltetrahydrofolate cyclo-ligase (ADP-forming)_c | 5-Formyltetrahydrofolate + ATP -> ADP + 5-10-Methenyltetrahydrofolate + Phosphate | c 4 | - | HLX46_RS11035 | -
5,10-methylenetetrahydrofolate:NADP+ oxidoreductase_c | 5-10-Methenyltetrahydrofolate + NADPH -> 5-10-Methylenetetrahydrofolate + NADP | c 4 | - | HLX46_RS01045 and HLX46_RS01920 | -
5,10-Methylenetetrahydrofolate:3-methyl-2-oxobutanoate hydroxymethyltransferase_c | 5-10-Methylenetetrahydrofolate + 3-Methyl-2-oxobutanoate + H2O -> Tetrahydrofolate + 2-Dehydropantoate | c 4 | - | HLX46_RS11905 | -
10-Formyltetrahydrofolate:5'-phosphoribosyl-5-amino-4-imidazolecarboxamide formyltransferase_c | Tetrahydrofolate + FAICAR -> 10-Formyltetrahydrofolate + AICAR | c 4 | - | HLX46_RS11230 | -
1-(5'-Phosphoribosyl)-5-amino-4-(N-succinocarboxamide)-imidazole AMP-lyase_c | H+ + AICAR + Fumarate -> SAICAR | c 4 | - | (HLX46_RS08465 and HLX46_RS01230) or HLX46_RS11430 | -
5,10-Methylenetetrahydrofolate:3-methyl-2-oxobutanoate hydroxymethyltransferase_c | Tetrahydrofolate + 2-Dehydropantoate -> 5-10-Methylenetetrahydrofolate + 3-Methyl-2-oxobutanoate + H2O | c 4 | - | HLX46_RS04730 | -
5-methyltetrahydrofolate:NADP+ oxidoreductase_c | H+ + 5-10-Methylenetetrahydrofolate + NADPH -> 5-Methyltetrahydrofolate + NADP | c 4 | - | HLX46_RS07750 | -
5-methyltetrahydrofolate:NADP+ oxidoreductase_c | 5-Methyltetrahydrofolate + NADP -> H+ + 5-10-Methylenetetrahydrofolate + NADPH | c 4 | - | HLX46_RS03180 | -
MNXR144590_c4_r | 5-10-Methylenetetrahydrofolate + NH3 + Dihydrolipolprotein -> Tetrahydrofolate + S-Aminomethyldihydrolipoylprotein | c 4 | - | - | -
10-Formyltetrahydrofolate:5'-phosphoribosylglycinamide formyltransferase_c | H+ + N-Formyl-GAR + Tetrahydrofolate -> 10-Formyltetrahydrofolate + GAR | c 4 | - | HLX46_RS13725 | -
glycinamide ribonucleotide transformylase_c | GAR + ATP + Formate -> H+ + N-Formyl-GAR + ADP + Phosphate | c 4 | - | HLX46_RS08755 | -
R04326_c | GAR + 5-10-Methenyltetrahydrofolate + H2O -> 2 H+ + N-Formyl-GAR + Tetrahydrofolate | c 4 | - | HLX46_RS08415 | -
MNXR144963_c4_r | CO2 + S-Aminomethyldihydrolipoylprotein -> H+ + Glycine + Lipoylprotein | c 4 | - | - | -
glycine:oxygen oxidoreductase (deaminating)_c | Glycine + O2 + H2O -> Glyoxalate + NH3 + H2O2 | c 4 | - | HLX46_RS00905 | -
aldehyde dehydrogenase (glyoxylate, NAD)_c | Glyoxalate + NAD + H2O -> 2 H+ + NADH + Oxalate | c 4 | - | HLX46_RS05460 | -
aldehyde dehydrogenase (glyoxylate, NAD)_c | 2 H+ + NADH + Oxalate -> Glyoxalate + NAD + H2O | c 4 | - | HLX46_RS11380 or (HLX46_RS11380 and HLX46_RS11385) or HLX46_RS11385 | -
RXN-13329.c_c | Glyoxalate + NH3 -> Iminoglycine + H2O | c 4 | - | - | -
4-hydroxy-2-oxoglutarate glyoxylate-lyase (pyruvate-forming)_c | Pyruvate + Glyoxalate -> 4-Hydroxy-2-oxoglutarate | c 4 | - | HLX46_RS08975 | -
4-hydroxy-2-oxoglutarate glyoxylate-lyase (pyruvate-forming)_c | 4-Hydroxy-2-oxoglutarate -> Pyruvate + Glyoxalate | c 4 | - | HLX46_RS13830 and HLX46_RS05970 | -
GTP:pyruvate 2-O-phosphotransferase_c | GTP + Pyruvate -> H+ + GDP + Phosphoenolpyruvate | c 4 | - | HLX46_RS00670 | -